Pyruvate metabolism in an organism or community that the file does not name
Subsystem of Model Exported from COBRA Toolbox (emilpaulitz/PCM), a genome-scale metabolic model of an organism or community that the file does not name. It holds 22 reactions and 8 genes.

- Succinate + Quinone + 0.448082 prot_standard -> 2 H+, proton + Hydroquinone + Fumarate in the chloroplast. succinate:quinone oxidoreductase (EC 1.3.5.1), no gene assigned. KEGG R02164; MetaNetX MNXR107340. Imported from aragem model, gpr from Uniprot
- 2 Pyruvate + H+, proton + 1.04384 prot_G00939 -> 2-Acetolactate + CO2, carbon dioxide in the chloroplast. pyruvate:pyruvate acetaldehydetransferase (decarboxylating); (EC 2.2.1.6), encoded by ATAre_2_3G43920. Rhea 25249, 25250; KEGG R00006; MetaNetX MNXR146819.
- NADH + [FA0705] CoA 2:0 [Acetyl coenzyme A] + H+, proton + 0.448082 prot_standard -> Acetaldehyde + CoA + NAD+ in the chloroplast. acetaldehyde:NAD+ oxidoreductase (CoA-acetylating) (reversible) (EC 1.2.1.10), no gene assigned. Rhea 23288, 23289; KEGG R00228; MetaNetX MNXR190509. Imported from aragem model, gpr from Uniprot
- Acetaldehyde + CoA + NAD+ + 0.448082 prot_standard -> NADH + [FA0705] CoA 2:0 [Acetyl coenzyme A] + H+, proton in the chloroplast. acetaldehyde:NAD+ oxidoreductase (CoA-acetylating) (EC 1.2.1.10), no gene assigned. Rhea 23288, 23289; KEGG R00228; MetaNetX MNXR190509. Imported from aragem model, gpr from Uniprot
- H2O, water + [FA0705] CoA 2:0 [Acetyl coenzyme A] + 3-Methyl-2-oxobutanoate + 0.0352951 prot_G00041 -> H+, proton + alpha-Isopropylmalate + CoA in the chloroplast. acetyl-CoA:3-methyl-2-oxobutanoate C-acetyltransferase (thioester-hydrolysing, carboxymethyl-forming); (EC 2.3.3.13), encoded by ATAre_2_1G27050. Rhea 21524, 21525; KEGG R01213; MetaNetX MNXR188277.
- NADPH + Oxaloacetate + H+, proton + 0.00736568 prot_G01423 -> NADP+ + Malate in the chloroplast. (S)-malate:NADP+ oxidoreductase (reversible) (EC 1.1.1.82), encoded by ATAre_2_5G56540. Rhea 10824, 10825; KEGG R00343; MetaNetX MNXR101444.
- Malate + NAD+ + 0.448082 prot_standard -> NADH + Pyruvate + CO2, carbon dioxide in the chloroplast. (S)-malate:NAD+ oxidoreductase (decarboxylating) (EC 1.1.1.38, 1.1.1.39), no gene assigned. Rhea 12653, 12654; KEGG R00214; MetaNetX MNXR101446. Imported from aragem model, gpr from Uniprot
- H2O, water + Adenosine 5-triphosphate + Pyruvate + 0.448082 prot_standard -> Adenosine 5-monophosphate + Orthophosphate + Phosphoenolpyruvate + 2 H+, proton in the chloroplast. ATP:pyruvate,water phosphotransferase (EC 2.7.9.2), no gene assigned. Rhea 11364, 11365; KEGG R00199; MetaNetX MNXR103140. Evidence and GPR from Uniprot or BRENDA
- Orthophosphate + Oxaloacetate + H+, proton + 0.448082 prot_standard -> H2O, water + Phosphoenolpyruvate + CO2, carbon dioxide in the chloroplast. phosphate:oxaloacetate carboxy-lyase (adding phosphate;phosphoenolpyruvate-forming) (EC 4.1.1.31), no gene assigned. KEGG R00345; MetaNetX MNXR103096. Imported from aragem model, gpr from Uniprot
- H2O, water + Methylglyoxal + NAD+ + 0.448082 prot_standard -> NADH + Pyruvate + 2 H+, proton in the chloroplast. pyruvaldehyde:NAD+ oxidoreductase; (EC 1.2.1.22, 1.2.1.23), no gene assigned. Rhea 52004, 52005; KEGG R00203; MetaNetX MNXR106430. Evidence and GPR from Uniprot or BRENDA
- Adenosine 5-triphosphate + Pyruvate + Bicarbonate + 0.448082 prot_standard -> Adenosine 5-diphosphate + Orthophosphate + Oxaloacetate + H+, proton in the chloroplast. pyruvate:carbon-dioxide ligase (ADP-forming) (EC 6.4.1.1), no gene assigned. Rhea 20844, 20845; KEGG R00344; MetaNetX MNXR102391. Evidence and GPR from Uniprot or BRENDA
- Glutathione + H+, proton + Methylglyoxal + 0.00597787 prot_Q8W593 -> (R)-S-Lactoylglutathione in the chloroplast. (R)-S-Lactoylglutathione methylglyoxal-lyase (isomerizing) (reversible) (EC 4.4.1.5), encoded by At1g67280. Rhea 19069, 19070; KEGG R02530; MetaNetX MNXR100355.
- (R)-S-Lactoylglutathione + 0.153322 prot_Q8W593 -> Glutathione + H+, proton + Methylglyoxal in the chloroplast. (R)-S-Lactoylglutathione methylglyoxal-lyase (isomerizing) (EC 4.4.1.5), encoded by At1g67280. Rhea 19069, 19070; KEGG R02530; MetaNetX MNXR100355.
- H2O, water + NADP+ + Methylglyoxal + 0.448082 prot_standard -> NADPH + Pyruvate + 2 H+, proton in the chloroplast. 2-oxopropanal:NADP+ oxidoreductase (EC 1.2.1.49), no gene assigned. KEGG R00205; MetaNetX MNXR95787. Evidence and GPR from Uniprot or BRENDA
- H2O, water + Acetaldehyde + NAD+ + 0.0696447 prot_Q8W033 -> Acetate + NADH + 2 H+, proton in the chloroplast. acetaldehyde:NAD+ oxidoreductase (EC 1.2.1.3, 1.2.1.5), encoded by At4g34240. Rhea 25294, 25295; KEGG R00710; MetaNetX MNXR95749. Imported from aragem model, gpr from Uniprot
- H2O, water + NADP+ + Acetaldehyde + 0.448082 prot_standard -> Acetate + NADPH + 2 H+, proton in the chloroplast. acetaldehyde:NADP+ oxidoreductase (EC 1.2.1.4, 1.2.1.5), no gene assigned. Rhea 25298, 25299; KEGG R00711; MetaNetX MNXR95750. Imported from aragem model, gpr from Uniprot
- H2O, water + Fumarate + 0.448082 prot_standard -> Malate in the chloroplast. (S)-malate hydro-lyase (fumarate-forming) (reversible) (EC 4.2.1.2), no gene assigned. Rhea 12460, 12461; KEGG R01082; MetaNetX MNXR99705. Imported from aragem model, gpr from Uniprot
- NADP+ + Malate + 0.00736568 prot_G01423 -> NADPH + Oxaloacetate + H+, proton in the chloroplast. (S)-malate:NADP+ oxidoreductase (EC 1.1.1.82), encoded by ATAre_2_5G56540. Rhea 10824, 10825; KEGG R00343; MetaNetX MNXR101444.
- Malate + 0.448082 prot_standard -> H2O, water + Fumarate in the chloroplast. (S)-malate hydro-lyase (fumarate-forming) (EC 4.2.1.2), no gene assigned. Rhea 12460, 12461; KEGG R01082; MetaNetX MNXR99705. Imported from aragem model, gpr from Uniprot
- H2O, water + [FA0705] CoA 2:0 [Acetyl coenzyme A] + 3-Methyl-2-oxobutanoate + 0.0350235 prot_G00344 -> H+, proton + alpha-Isopropylmalate + CoA in the chloroplast. acetyl-CoA:3-methyl-2-oxobutanoate C-acetyltransferase (thioester-hydrolysing, carboxymethyl-forming); (EC 2.3.3.13), encoded by ATAre_2_1G65880. Rhea 21524, 21525; KEGG R01213; MetaNetX MNXR188277.
- H2O, water + [FA0705] CoA 2:0 [Acetyl coenzyme A] + 3-Methyl-2-oxobutanoate + 0.0283117 prot_G01289 -> H+, proton + alpha-Isopropylmalate + CoA in the chloroplast. acetyl-CoA:3-methyl-2-oxobutanoate C-acetyltransferase (thioester-hydrolysing, carboxymethyl-forming); (EC 2.3.3.13), encoded by ATAre_2_5G29630. Rhea 21524, 21525; KEGG R01213; MetaNetX MNXR188277.
- H2O, water + [FA0705] CoA 2:0 [Acetyl coenzyme A] + 3-Methyl-2-oxobutanoate + 0.0284173 prot_G01290 -> H+, proton + alpha-Isopropylmalate + CoA in the chloroplast. acetyl-CoA:3-methyl-2-oxobutanoate C-acetyltransferase (thioester-hydrolysing, carboxymethyl-forming); (EC 2.3.3.13), encoded by ATAre_2_5G29640. Rhea 21524, 21525; KEGG R01213; MetaNetX MNXR188277.